# De Novo Triacylglycerol Biosynthesis TG(20:0/8:0/i-20:0) (SMP0109278, PW110321)

Organism: Bos taurus
Category: Metabolic

## Description
A triglyceride (TG, triacylglycerol, TAG, or triacylglyceride) is an ester derived from glycerol and three fatty acids. Triglycerides are the main constituents of body fat in humans and other animals, as well as vegetable fat. They are also present in the blood to enable the bidirectional transference of adipose fat and blood glucose from the liver, and are a major component of human skin oils (Wikipedia). De novo biosynthesis of triglycerides is also known as the phosphatidic acid pathway, and it is mainly associated with the liver and adipose tissue. All membrane-localized enzymes are coloured dark green in the image. First, dihydroxyacetone phosphate (or glycerone phosphate) from glycolysis is used by the cytosolic enzyme glycerol-3-phosphate dehydrogenase [NAD(+)] to synthesize sn-glycerol 3-phosphate. Second, the mitochondrial outer membrane enzyme glycerol-3-phosphate acyltransferase esterifies an acyl-group to the sn-1 position of sn-glycerol 3-phosphate to form 1-acyl-sn-glycerol 3-phosphate (lysophosphatidic acid or LPA). The next three steps are localized to the endoplasmic reticulum membrane. The enzyme 1-acyl-sn-glycerol-3-phosphate acyltransferase converts LPA into phosphatidic acid (1,2-diacyl-sn-glycerol 3-phosphate) by esterifying an acyl-group to the sn-2 position of the glycerol backbone. Next, magnesium-dependent phosphatidate phosphatase catalyzes the conversion of phosphatidic acid into diacylglycerol. Last, the enzyme diacylglycerol O-acyltransferase synthesizes triacylglycerol from diacylglycerol and a fatty acyl-CoA.

## Proteins
Glycerol-3-phosphate dehydrogenase [NAD(+)], cytoplasmic (GPD1, Q5EA88); Dihydroxyacetone phosphate acyltransferase (GNPAT, A4IF87); Lipin 1 (LPIN1, E1BPE8); Diacylglycerol O-acyltransferase 1 (DGAT1, Q8MK44); 1-acyl-sn-glycerol-3-phosphate acyltransferase alpha (AGPAT1, Q95JH2)

## Metabolites
Coenzyme A; DG(20:0/8:0/0:0); Dihydroxyacetone phosphate; Eicosanoyl-CoA; Glycerol 3-phosphate; Hydrogen Ion; Isoeicosanoyl-CoA; LPA(20:0/0:0); NAD; NADH; Octanoyl-CoA; PA(20:0/8:0); Phosphate; TG(20:0/8:0/i-20:0); Water

## Reactions
1. NADH + Dihydroxyacetone phosphate + Hydrogen Ion => NAD + Glycerol 3-phosphate; enzyme: Glycerol-3-phosphate dehydrogenase [NAD(+)], cytoplasmic (GPD1)
2. Eicosanoyl-CoA + Glycerol 3-phosphate => Coenzyme A + LPA(20:0/0:0); enzyme: Dihydroxyacetone phosphate acyltransferase (GNPAT)
3. Transport: LPA(20:0/0:0) [Mitochondrial Outer Membrane] => LPA(20:0/0:0) [Endoplasmic Reticulum Membrane]
4. LPA(20:0/0:0) + Octanoyl-CoA => Coenzyme A + PA(20:0/8:0); enzyme: 1-acyl-sn-glycerol-3-phosphate acyltransferase alpha (AGPAT1)
5. Water + PA(20:0/8:0) => DG(20:0/8:0/0:0) + Phosphate; enzyme: Lipin 1 (LPIN1)
6. DG(20:0/8:0/0:0) + Isoeicosanoyl-CoA => Coenzyme A + TG(20:0/8:0/i-20:0); enzyme: Diacylglycerol O-acyltransferase 1 (DGAT1)

## Linked pathways
Glycolysis via Dihydroxyacetone phosphate